Cardiolipin Biosynthesis CL(10:0/i-20:0/i-22:0/25:0) (SMP0256746)

Organism: Mus musculus
Category: Metabolite Pathway / Metabolic

Description:
Cardiolipin (CL) is an important component of the inner mitochondrial membrane where it constitutes about 20% of the total lipid composition. It is essential for the optimal function of numerous enzymes that are involved in mitochondrial energy metabolism (Wikipedia). Cardiolipin biosynthesis occurs mainly in the mitochondria, but there also exists an alternative synthesis route for CDP-diacylglycerol that takes place in the endoplasmic reticulum. This second route may supplement this pathway. All membrane-localized enzymes are coloured dark green in the image. First, dihydroxyacetone phosphate (or glycerone phosphate) from glycolysis is used by the cytosolic enzyme glycerol-3-phosphate dehydrogenase [NAD(+)] to synthesize sn-glycerol 3-phosphate. Second, the mitochondrial outer membrane enzyme glycerol-3-phosphate acyltransferase esterifies an acyl-group to the sn-1 position of sn-glycerol 3-phosphate to form 1-acyl-sn-glycerol 3-phosphate (lysophosphatidic acid or LPA). Third, the enzyme 1-acyl-sn-glycerol-3-phosphate acyltransferase converts LPA into phosphatidic acid (PA or 1,2-diacyl-sn-glycerol 3-phosphate) by esterifying an acyl-group to the sn-2 position of the glycerol backbone. PA is then transferred to the inner mitochondrial membrane to continue cardiolipin synthesis. Fourth, magnesium-dependent phosphatidate cytidylyltransferase catalyzes the conversion of PA into CDP-diacylglycerol. Fifth, CDP-diacylglycerol--glycerol-3-phosphate 3-phosphatidyltransferase synthesizes phosphatidylglycerophosphate (PGP). Sixth, phosphatidylglycerophosphatase and protein-tyrosine phosphatase dephosphorylates PGP to form phosphatidylglycerol (PG). Last, cardiolipin synthase catalyzes the synthesis of cardiolipin by transferring a phosphatidyl group from a second CDP-diacylglycerol to PG. It requires a divalent metal cation cofactor.

Reactions among these elements:
1. Dihydroxyacetone phosphate + NADH => Glycerol 3-phosphate + NAD; catalyst: Glycerol-3-phosphate dehydrogenase [NAD(+)], cytoplasmic (Gpd1)
2. Decanoyl-CoA + Glycerol 3-phosphate => Coenzyme A + LysoPA(10:0/0:0); catalyst: Glycerol-3-phosphate acyltransferase (Gpam), glycerol-3-phosphate acyltransferase
3. LysoPA(10:0/0:0) + Isoeicosanoyl-CoA => Coenzyme A + PA(10:0/i-20:0); catalyst: 1-Acyl-sn-glycerol-3-phosphate acyltransferase epsilon

Proteins:
Glycerol-3-phosphate dehydrogenase [NAD(+)], cytoplasmic (Gpd1, P13707); Glycerol-3-phosphate dehydrogenase [NAD(+)], cytoplasmic (Gpd1, Q5DTS5); 1-Acyl-sn-glycerol-3-phosphate acyltransferase epsilon (Agpat5, Q9D1E8); 1-acyl-sn-glycerol-3-phosphate acyltransferase epsilon (Agpat5, Q8CGN6); Phosphatidate cytidylyltransferase 2 (Cds2, Q99L43); Phosphatidate cytidylyltransferase 2 (Cds2, Q6NSU1); CDP-diacylglycerol--glycerol-3-phosphate 3-phosphatidyltransferase, mitochondrial (Pgs1, Q8BHF7); CDP-diacylglycerol--glycerol-3-phosphate 3-phosphatidyltransferase, mitochondrial (Pgs1, Q8R4R7); Phosphatidylglycerophosphatase and protein-tyrosine phosphatase 1 (Ptpmt1, Q66GT5); Phosphatidylglycerophosphatase and protein-tyrosine phosphatase 1 (Ptpmt1, Q9D622); Glycerol-3-phosphate acyltransferase

Genes in the diagram:
Gpam

Metabolites:
Coenzyme A; Cytidine monophosphate; Cytidine triphosphate; Decanoyl-CoA; Dihydroxyacetone phosphate; Glycerol 3-phosphate; Hydrogen Ion; Isoeicosanoyl-CoA; LysoPA(10:0/0:0); NAD; NADH; PA(10:0/i-20:0); PG(16:0/16:0); Phosphate; Pyrophosphate; Water

References:
PMID 3027100, PMID 3755721, PMID 3015943, PMID 1721057, PMID 16682971, PMID 16141072